A KEGG organism pathway
Organism: Chelativorans sp. BNC1 (Prokaryotes > Bacteria > Alphaproteobacteria > Chelativorans)
Projected from a reference pathway through KEGG orthologs, so not all of it need apply to this organism.

Reaction sequence 1
Step 1: D-Fructose 6-phosphate => D-Glucosamine 6-phosphate. L-Glutamine + D-Fructose 6-phosphate <=> L-Glutamate + D-Glucosamine 6-phosphate (R00768, EC 2.6.1.16). Catalysed by glutamine---fructose-6-phosphate transaminase (isomerizing): Meso_1706, Meso_2864, Meso_3554.
Step 2: D-Glucosamine 6-phosphate <=> alpha-D-Glucosamine 1-phosphate. alpha-D-Glucosamine 1-phosphate <=> D-Glucosamine 6-phosphate (R02060, EC 5.4.2.10). Catalysed by phosphoglucosamine mutase: Meso_3166.
Step 3: alpha-D-Glucosamine 1-phosphate => N-Acetyl-alpha-D-glucosamine 1-phosphate. Acetyl-CoA + alpha-D-Glucosamine 1-phosphate <=> CoA + N-Acetyl-alpha-D-glucosamine 1-phosphate (R05332, EC 2.3.1.157). Catalysed by bifunctional UDP-N-acetylglucosamine pyrophosphorylase / glucosamine-1-phosphate N-acetyltransferase: Meso_1770.
Step 4: N-Acetyl-alpha-D-glucosamine 1-phosphate => UDP-N-acetyl-alpha-D-glucosamine. UTP + N-Acetyl-alpha-D-glucosamine 1-phosphate <=> Diphosphate + UDP-N-acetyl-alpha-D-glucosamine (R00416, EC 2.7.7.23). Catalysed by bifunctional UDP-N-acetylglucosamine pyrophosphorylase / glucosamine-1-phosphate N-acetyltransferase: Meso_1770.
Step 5: UDP-N-acetyl-alpha-D-glucosamine => UDP-N-acetyl-3-(1-carboxyvinyl)-D-glucosamine. Phosphoenolpyruvate + UDP-N-acetyl-alpha-D-glucosamine <=> UDP-N-acetyl-3-(1-carboxyvinyl)-D-glucosamine + Orthophosphate (R00660, EC 2.5.1.7). Catalysed by UDP-N-acetylglucosamine 1-carboxyvinyltransferase: Meso_0192.
Step 6: UDP-N-acetyl-3-(1-carboxyvinyl)-D-glucosamine => UDP-N-acetylmuramate. UDP-N-acetylmuramate + NAD+ <=> UDP-N-acetyl-3-(1-carboxyvinyl)-D-glucosamine + NADH + H+ (R03191, EC 1.3.1.98). Catalysed by UDP-N-acetylmuramate dehydrogenase: Meso_2005. Alternatively: UDP-N-acetylmuramate + NADP+ <=> UDP-N-acetyl-3-(1-carboxyvinyl)-D-glucosamine + NADPH + H+ (R03192, EC 1.3.1.98). Catalysed by UDP-N-acetylmuramate dehydrogenase: Meso_2005.

Reaction sequence 2
Step 1: alpha-D-Glucose => alpha-D-Glucose 6-phosphate. ATP + alpha-D-Glucose <=> ADP + alpha-D-Glucose 6-phosphate (R01786, EC 2.7.1.2). Catalysed by glucokinase: Meso_3594.
Step 2: alpha-D-Glucose 6-phosphate <=> D-Glucose 1-phosphate. D-Glucose 1-phosphate <=> alpha-D-Glucose 6-phosphate (R00959, EC 5.4.2.2). Catalysed by phosphomannomutase / phosphoglucomutase: Meso_0831.
Step 3: D-Glucose 1-phosphate <=> UDP-glucose. UTP + D-Glucose 1-phosphate <=> Diphosphate + UDP-glucose (R00289, EC 2.7.7.9). Catalysed by UTP--glucose-1-phosphate uridylyltransferase: Meso_0659, Meso_2739.

Reaction sequence 3
Step 1: D-Fructose 6-phosphate <=> D-Mannose 6-phosphate. D-Mannose 6-phosphate <=> D-Fructose 6-phosphate (R00772, EC 5.3.1.8). Catalysed by mannose-1-phosphate guanylyltransferase / mannose-6-phosphate isomerase: Meso_0456.
Step 2: D-Mannose 6-phosphate <=> D-Mannose 1-phosphate (R01818, EC 5.4.2.8). Catalysed by phosphomannomutase / phosphoglucomutase: Meso_0831.
Step 3: D-Mannose 1-phosphate <=> GDP-mannose. GTP + D-Mannose 1-phosphate <=> Diphosphate + GDP-mannose (R00885, EC 2.7.7.13). Catalysed by mannose-1-phosphate guanylyltransferase / mannose-6-phosphate isomerase: Meso_0456.

Reaction sequence 4 (genes listed for only part of it)
Step 1: 1,6-Anhydro-N-acetyl-beta-muramate => N-Acetylmuramic acid 6-phosphate. ATP + 1,6-Anhydro-N-acetyl-beta-muramate + H2O <=> ADP + N-Acetylmuramic acid 6-phosphate (R12755, EC 2.7.1.170). Catalysed by anhydro-N-acetylmuramic acid kinase: Meso_2866.
Step 2: N-Acetylmuramic acid 6-phosphate => N-Acetylmuramate. Reaction R11785. No gene is listed for this step.
Step 3: N-Acetylmuramate => N-Acetylmuramic acid alpha-1-phosphate. N-Acetylmuramate + ATP <=> N-Acetylmuramic acid alpha-1-phosphate + ADP (R11024, EC 2.7.1.221). Catalysed by N-acetylmuramate 1-kinase: Meso_3578.
Step 4: N-Acetylmuramic acid alpha-1-phosphate => UDP-N-acetylmuramate. N-Acetylmuramic acid alpha-1-phosphate + UTP <=> UDP-N-acetylmuramate + Diphosphate (R11025, EC 2.7.7.99). Catalysed by N-acetyl-alpha-D-muramate 1-phosphate uridylyltransferase: Meso_3579.

Reaction sequence 5 (genes listed for only part of it)
Step 1: UDP-glucose => UDP-glucuronate. UDP-glucose + H2O + 2 NAD+ <=> UDP-glucuronate + 2 NADH + 2 H+ (R00286, EC 1.1.1.22). Catalysed by UDPglucose 6-dehydrogenase: Meso_0484, Meso_2782.
Step 2: UDP-glucuronate => UDP-D-xylose. UDP-glucuronate <=> UDP-D-xylose + CO2 (R01384, EC 4.1.1.35). Catalysed by UDP-glucuronate decarboxylase: Meso_2774.
Step 3: UDP-D-xylose <=> UDP-L-arabinose. Reaction R01473. No gene is listed for this step.

Further reactions
  UDP-glucose <=> UDP-alpha-D-galactose (R00291, EC 5.1.3.2). Catalysed by UDP-glucose 4-epimerase: Meso_0777, Meso_0785.
  D-Glucosamine 6-phosphate => D-Fructose 6-phosphate. D-Glucosamine 6-phosphate + H2O <=> D-Fructose 6-phosphate + Ammonia (R00765, EC 3.5.99.6). Catalysed by glucosamine-6-phosphate deaminase: Meso_1508.
  UDP-N-acetyl-alpha-D-glucosamine <=> UDP-N-acetyl-D-mannosamine (R00420, EC 5.1.3.14). Catalysed by UDP-N-acetylglucosamine 2-epimerase (non-hydrolysing): Meso_3697.
  N-Acetyl-D-glucosamine 6-phosphate => D-Glucosamine 6-phosphate. N-Acetyl-D-glucosamine 6-phosphate + H2O <=> D-Glucosamine 6-phosphate + Acetate (R02059, EC 3.5.1.25). Catalysed by N-acetylglucosamine-6-phosphate deacetylase: Meso_2863.
  N-Acetyl-D-glucosamine => N-Acetyl-alpha-D-glucosamine 1-phosphate. N-Acetyl-D-glucosamine + ATP <=> N-Acetyl-alpha-D-glucosamine 1-phosphate + ADP (R08968, EC 2.7.1.162, 2.7.1.-). Catalysed by N-acetylmuramate 1-kinase: Meso_3578.
  D-Glucosamine => D-Glucosamine 6-phosphate. ATP + D-Glucosamine <=> ADP + D-Glucosamine 6-phosphate (R01961, EC 2.7.1.8). Catalysed by glucosamine kinase: Meso_2705.
  Chitobiose => N-Acetyl-D-glucosamine. Chitobiose + H2O <=> 2 N-Acetyl-D-glucosamine (R00022, EC 3.2.1.52). Catalysed by beta-N-acetylhexosaminidase: Meso_1810.
  N-Acetylmuramic acid 6-phosphate <=> N-Acetyl-D-glucosamine 6-phosphate. (R)-Lactate + N-Acetyl-D-glucosamine 6-phosphate <=> N-Acetylmuramic acid 6-phosphate + H2O (R08555, EC 4.2.1.126). Catalysed by N-acetylmuramic acid 6-phosphate etherase: Meso_2865.
  alpha-D-Glucose 6-phosphate <=> beta-D-Fructose 6-phosphate (R02740, EC 5.3.1.9). Catalysed by glucose-6-phosphate isomerase: Meso_0070.
  alpha-D-Glucose 6-phosphate <=> D-Fructose 6-phosphate (R13199, EC 5.3.1.9). Catalysed by glucose-6-phosphate isomerase: Meso_0070.
  D-Glucose 1-phosphate => dTDP-glucose. dTTP + D-Glucose 1-phosphate <=> Diphosphate + dTDP-glucose (R02328, EC 2.7.7.24). Catalysed by glucose-1-phosphate thymidylyltransferase: Meso_2760.
  UDP-glucose => UDP-6-sulfoquinovose. UDP-glucose + Sulfite <=> UDP-6-sulfoquinovose + H2O (R05775, EC 3.13.1.1). Catalysed by UDP-sulfoquinovose synthase: Meso_2128.
  D-Mannose => D-Mannose 6-phosphate. Protein N(pi)-phospho-L-histidine + D-Mannose <=> Protein histidine + D-Mannose 6-phosphate (R02630, EC 2.7.1.191). Catalysed by mannose PTS system EIIA component: Meso_3574.
  D-Fructose => D-Fructose 6-phosphate. ATP + D-Fructose <=> ADP + D-Fructose 6-phosphate (R00760, EC 2.7.1.4). Catalysed by fructokinase: Meso_0836.

The pathway described above: Amino sugar and nucleotide sugar metabolism - Chelativorans sp. BNC1
KEGG pathway mes00520
Class: Metabolism > Glycan biosynthesis and metabolism

Modules complete in this genome
  UDP-Glc biosynthesis, Glc => UDP-Glc (M00549)
  UDP-GlcNAc biosynthesis, prokaryotes, Fru-6P => UDP-GlcNAc (M00909)
  UDP-MurNAc biosynthesis, Fru-6P => UDP-MurNAc (M00995)
  GDP-Man biosynthesis, Fru-6P => GDP-Man (M01000)
